One subsystem of AGORA2 Salmonella enterica subsp enterica serovar Typhi str ST0208, a genome-scale metabolic model of Salmonella enterica subsp enterica serovar Typhi str ST0208, version 2.01: 3 reactions and 5 genes.

- H2O + Se-Adenosylselenohomocysteine -> Adenosine + Selenohomocysteine in the cytosol. Se-Adenosylselenohomocysteine Hydrolase (EC 3.3.1.1), encoded by WP_001007162.1.
- ATP + H2O + Selenide -> AMP + phosphate + Selenophosphate in the cytosol. Selenophosphate Synthase (EC 2.7.9.3), encoded by Y3W_RS0104075 or (WP_000434523.1 or WP_000205251.1).
- Selenophosphate + L-Seryl-tRNA(Sec) -> H+ + phosphate + L-Selenocysteinyl-tRNA(Sec) in the cytosol. selenocysteine synthase (EC 2.9.1.1), encoded by WP_000933982.1.

Genes: WP_001007162.1, WP_000933982.1, Y3W_RS0104075, WP_000434523.1, WP_000205251.1

Subsystem: Selenoamino acid metabolism